Cardiolipin Biosynthesis CL(i-13:0/i-22:0/i-12:0/i-12:0) (SMP0060294, PW061244)

Organism: Homo sapiens
Category: Disease

Summary:
Cardiolipin (CL) is an important component of the inner mitochondrial membrane where it constitutes about 20% of the total lipid composition. It is essential for the optimal function of numerous enzymes that are involved in mitochondrial energy metabolism. (Wikipedia) Cardiolipin biosynthesis occurs mainly in the mitochondria, but there also exists an alternative synthesis route for CDP-diacylglycerol that takes place in the endoplasmic reticulum. This second route may supplement this pathway. All membrane-localized enzymes are coloured dark green in the image. First, dihydroxyacetone phosphate (or glycerone phosphate) from glycolysis is used by the cytosolic enzyme glycerol-3-phosphate dehydrogenase [NAD(+)] to synthesize sn-glycerol 3-phosphate. Second, the mitochondrial outer membrane enzyme glycerol-3-phosphate acyltransferase esterifies an acyl-group to the sn-1 position of sn-glycerol 3-phosphate to form 1-acyl-sn-glycerol 3-phosphate (lysophosphatidic acid or LPA). Third, the enzyme 1-acyl-sn-glycerol-3-phosphate acyltransferase converts LPA into phosphatidic acid (PA or 1,2-diacyl-sn-glycerol 3-phosphate) by esterifying an acyl-group to the sn-2 position of the glycerol backbone. PA is then transferred to the inner mitochondrial membrane to continue cardiolipin synthesis. Fourth, magnesium-dependent phosphatidate cytidylyltransferase catalyzes the conversion of PA into CDP-diacylglycerol. Fifth, CDP-diacylglycerol--glycerol-3-phosphate 3-phosphatidyltransferase synthesizes phosphatidylglycerophosphate (PGP). Sixth, phosphatidylglycerophosphatase and protein-tyrosine phosphatase dephosphorylates PGP to form phosphatidylglycerol (PG). Last, cardiolipin synthase catalyzes the synthesis of cardiolipin by transferring a phosphatidyl group from a second CDP-diacylglycerol to PG. It requires a divalent metal cation cofactor. Newly synthesized cardiolipins undergo remodeling, a process carried out by the enzyme tafazzin. A mutated tafazzin gene disrupts this post-synthetic remodeling and causes Barth syndrome (BTHS), an X-linked human disease (PMID: 16973164). BTHS patients seem to lack acyl specificity and consequently, many potential cardiolipin species can exist (PMID: 16226238).

Proteins:
Phosphatidate cytidylyltransferase 2 (CDS2, O95674); Cardiolipin synthase (CRLS1, Q9UJA2); CDP-diacylglycerol--glycerol-3-phosphate 3-phosphatidyltransferase, mitochondrial (PGS1, Q32NB8); Glycerol-3-phosphate acyltransferase 1, mitochondrial (GPAM, Q9HCL2); Glycerol-3-phosphate dehydrogenase [NAD(+)], cytoplasmic (GPD1, P21695); Phosphatidylglycerophosphatase and protein-tyrosine phosphatase 1 (PTPMT1, Q8WUK0); 1-acyl-sn-glycerol-3-phosphate acyltransferase epsilon (AGPAT5, Q9NUQ2)

Metabolites:
CDP-DG(i-12:0/i-12:0); CDP-DG(i-13:0/i-22:0); CL(i-13:0/i-22:0/i-12:0/i-12:0); Coenzyme A; Cytidine monophosphate; Cytidine triphosphate; Dihydroxyacetone phosphate; Glycerol 3-phosphate; Hydrogen Ion; Isodocosanoyl-CoA; Isotridecanoyl-CoA; LPA(i-13:0/0:0); NAD; NADH; PA(i-13:0/i-22:0); PG(i-13:0/i-22:0); PGP(i-13:0/i-22:0); Phosphate; Pyrophosphate; Water

Reactions:
1. NADH + Dihydroxyacetone phosphate + Hydrogen Ion => NAD + Glycerol 3-phosphate; catalyst: Glycerol-3-phosphate dehydrogenase [NAD(+)], cytoplasmic (GPD1)
2. Isotridecanoyl-CoA + Glycerol 3-phosphate => Coenzyme A + LPA(i-13:0/0:0); catalyst: Glycerol-3-phosphate acyltransferase 1, mitochondrial (GPAM)
3. LPA(i-13:0/0:0) + Isodocosanoyl-CoA => Coenzyme A + PA(i-13:0/i-22:0); catalyst: 1-acyl-sn-glycerol-3-phosphate acyltransferase epsilon (AGPAT5)
4. Cytidine triphosphate + PA(i-13:0/i-22:0) => CDP-DG(i-13:0/i-22:0) + Pyrophosphate; catalyst: Phosphatidate cytidylyltransferase 2 (CDS2); EC 2.7.7.41
5. CDP-DG(i-13:0/i-22:0) + Glycerol 3-phosphate => Cytidine monophosphate + PGP(i-13:0/i-22:0); catalyst: CDP-diacylglycerol--glycerol-3-phosphate 3-phosphatidyltransferase, mitochondrial (PGS1); EC 2.7.8.5
6. Water + PGP(i-13:0/i-22:0) => PG(i-13:0/i-22:0) + Phosphate; catalyst: Phosphatidylglycerophosphatase and protein-tyrosine phosphatase 1 (PTPMT1)
7. PG(i-13:0/i-22:0) + CDP-DG(i-12:0/i-12:0) => Cytidine monophosphate + CL(i-13:0/i-22:0/i-12:0/i-12:0); catalyst: Cardiolipin synthase (CRLS1)

Linked pathways:
Glycolysis via Dihydroxyacetone phosphate

References:
PMID 16678169, PMID 21173190, PMID 22409430, PMID 18238778, PMID 16460752, PMID 24549054, PMID 7772607, PMID 14702039, PMID 17974005